One subsystem of BiGGr 562_63090, a genome-scale metabolic model of Escherichia coli (genome 562.63090): 5 reactions and 7 genes.
The model file names no subsystems; reactions are grouped by the subsystem or pathway that their identifiers have in BiGG, VMH, KEGG or MetaCyc, so a group may be only a fragment of its pathway.

1. riboflavin synthase
   5-amino-6-(D-ribitylamino)uracil + (2S)-2-hydroxy-3-oxobutyl phosphate(2-) → 6,7-dimethyl-8-(1-D-ribityl)lumazine + 2 water + hydrogenphosphate  (cytosol)
   Genes: GHDALGHK_02137
   Rhea 26152

2. pyridoxal kinase
   ATP(4-) + pyridoxal → ADP(3-) + hydron + pyridoxal 5'-phosphate(2-)  (cytosol)
   Genes: GHDALGHK_00152 or GHDALGHK_00991
   Rhea 10224

3. superoxide dismutase
   2 hydron + 2 superoxide → hydrogen peroxide + dioxygen  (cytosol)
   Genes: GHDALGHK_03085 or GHDALGHK_00972
   Rhea 20696

4. hydroxyethylthiazole kinase
   5-(2-hydroxyethyl)-4-methylthiazole + ATP(4-) → 4-methyl-5-(2-phosphonatooxyethyl)thiazole(2-) + ADP(3-) + hydron  (cytosol)
   Genes: GHDALGHK_00468
   Rhea 24212

5. phosphopantothenate-cysteine ligase
   (R)-4'-phosphonatopantothenate(3-) + CTP(4-) + L-cysteine zwitterion → N-[(R)-4-phosphonatopantothenoyl]-L-cysteinate(3-) + cytidine 5'-monophosphate(2-) + hydron + diphosphate(3-)  (cytosol)
   Genes: GHDALGHK_03429
   Rhea 19397

Genes: GHDALGHK_02137, GHDALGHK_00152, GHDALGHK_00991, GHDALGHK_00468, GHDALGHK_03429, GHDALGHK_03085, GHDALGHK_00972

Subsystem: Cofactor and Prosthetic Group Metabolism